One subsystem of Clostridium saccharobutylicum (jmcamza/biotech-strains-gems), a genome-scale metabolic model of Clostridium saccharobutylicum: 6 reactions.
The model file names no subsystems; reactions are grouped by the subsystem or pathway that their identifiers have in BiGG, VMH, KEGG or MetaCyc, so a group may be only a fragment of its pathway.

1. B-ketoacyl synthetase (Iso-C14:0), EC 2.3.1.41
   14 H+ + 5 Malonyl-CoA + 10 NADPH + Isobutyryl-CoA => 5 CO2 + 6 CoA + 4 H2O + 10 NADP+ + Fatty acid (Iso-C14:0)  (cytosol)

2. B-ketoacyl synthetase (Iso-C17:0), EC 2.3.1.41
   17 H+ + 6 Malonyl-CoA + 12 NADPH + Isovaleryl-CoA => 6 CO2 + 7 CoA + 5 H2O + 12 NADP+ + Fatty acid (Iso-C17:0)  (cytosol)

3. B-ketoacyl synthetase (Anteiso-C17:0), EC 2.3.1.41
   17 H+ + 6 Malonyl-CoA + 12 NADPH + 2-Methylbutanoyl-CoA => 6 CO2 + 7 CoA + 5 H2O + 12 NADP+ + Fatty acid (Anteiso-C17:0)  (cytosol)

4. B-ketoacyl synthetase (Iso-C15:0), EC 2.3.1.41
   14 H+ + 5 Malonyl-CoA + 10 NADPH + Isovaleryl-CoA => 5 CO2 + 6 CoA + 4 H2O + 10 NADP+ + Fatty acid (Iso-C15:0)  (cytosol)

5. B-ketoacyl synthetase (Anteiso-C15:0), EC 2.3.1.41
   14 H+ + 5 Malonyl-CoA + 10 NADPH + 2-Methylbutanoyl-CoA => 5 CO2 + 6 CoA + 4 H2O + 10 NADP+ + Fatty acid (Anteiso-C15:0)  (cytosol)

6. B-ketoacyl synthetase (Iso-C16:0), EC 2.3.1.41
   17 H+ + 6 Malonyl-CoA + 12 NADPH + Isobutyryl-CoA => 6 CO2 + 7 CoA + 5 H2O + 12 NADP+ + Fatty acid (iso-C16:0)  (cytosol)

Subsystem: Fatty acid synthesis